# Fatty acid metabolism - Gardnerella piotii
KEGG pathway gpt01212
Organism: Gardnerella piotii (Prokaryotes > Bacteria > Actinomycetota > Gardnerella)
Derived from the reference map by orthology, which does not show that the pathway is active here.
Only part of this genome's gene assignments is listed here.
Class: Pathway map

Reactions
  3-Oxohexanoyl-CoA <=> Butanoyl-CoA + Acetyl-CoA. Acetyl-CoA + Butanoyl-CoA <=> CoA + 3-Oxohexanoyl-CoA (R01177, EC 2.3.1.9). Catalysed by acetyl-CoA C-acetyltransferase: K9E43_05050.
  Acetoacetyl-CoA <=> Acetyl-CoA. 2 Acetyl-CoA <=> CoA + Acetoacetyl-CoA (R00238, EC 2.3.1.9). Catalysed by acetyl-CoA C-acetyltransferase: K9E43_05050.
  Hexadecanoic acid => Palmitoyl-CoA. ATP + Hexadecanoic acid + CoA <=> AMP + Palmitoyl-CoA + Diphosphate (R01280, EC 6.2.1.3). Catalysed by long-chain-fatty-acid---CoA ligase: K9E43_00320.

Modules complete in this genome
  beta-Oxidation, acyl-CoA synthesis (M00086)
